One subsystem of iPiccel954 (pnnl/p_celeri_GEM), a genome-scale metabolic model of an organism or community that the file does not name: 17 reactions and 15 genes.

reaction | equation | compartment | EC | gene rule | PMID
ATP:pantothenoyl-L-cysteine_4'-phosphotransferase | N-((R)-pantothenoyl)-L-cysteine + ATP => N-((R)-4-Phosphopantothenoyl)-L-cysteine + ADP | cytosol | 2.7.1.33 | GENE4066054 or GENE4066989 or GENE4063260 or GENE4066989 or GENE4063260 or GENE4066054 | -
L-cysteine_carboxy-lyase | N-((R)-4-Phosphopantothenoyl)-L-cysteine => CO2 + Pantetheine 4'-phosphate | cytosol | 4.1.1.36 | GENE4063591 | -
ATP:pantetheine-4'-phosphate_adenylyltransferase | ATP + Pantetheine 4'-phosphate => Dephospho-CoA + Diphosphate | cytosol | 2.7.7.3 | GENE4064248 | -
ATP:pantetheine_4'-phosphotransferase | ATP + Pantetheine => ADP + Pantetheine 4'-phosphate | cytosol | 2.7.1.33, 2.7.1.34 | GENE4066054 or GENE4066989 or GENE4063260 or GENE4066989 or GENE4063260 or GENE4066054 | -
ATP:pantothenate_4'-phosphotransferase | ATP + (R)-Pantothenate => D-4'-Phosphopantothenate + ADP | cytosol | 2.7.1.33 | GENE4066054 or GENE4066989 or GENE4063260 or GENE4066989 or GENE4063260 or GENE4066054 | -
4'-Phosphopantothenate:L-cysteine_ligase | D-4'-Phosphopantothenate + ATP + L-Cysteine => N-((R)-4-Phosphopantothenoyl)-L-cysteine + AMP + Diphosphate | cytosol | 6.3.2.5 | GENE4064578 or GENE4071341 | -
4'-Phosphopantothenate:L-cysteine ligase (CTP) | D-4'-Phosphopantothenate + CTP + L-Cysteine => N-((R)-4-Phosphopantothenoyl)-L-cysteine + CMP + Diphosphate | cytosol | - | - | -
branched-chain-amino-acid transaminase, valine forming, mitochondria | 2-Oxoglutarate + L-Valine => 3-Methyl-2-oxobutanoate + L-Glutamate | mitochondrion | - | - | -
5,10-Methylenetetrahydrofolate:3-methyl-2-oxobutanoate_hydroxymethyltransferase | 3-Methyl-2-oxobutanoate + H2O + 5,10-Methylenetetrahydrofolate => 2-Dehydropantoate + 5,6,7,8-Tetrahydrofolate | mitochondrion | - | - | -
Pantoate:beta-alanine ligase (AMP-forming) | beta-Alanine + ATP + (R)-Pantoate => AMP + (R)-Pantothenate + Diphosphate | mitochondrion | 6.3.2.1 | GENE4062885 | -
pyruvate:pyruvate acetaldehydetransferase (decarboxylating), chloroplast | 2 Pyruvate => (S)-2-Acetolactate + CO2 | chloroplast | 2.2.1.6 | GENE4067153 and (GENE4062729 or GENE4069942 or GENE4064185) | -
2,3-Dihydroxy-3-methylbutanoate:NADP+ oxidoreductase (isomerizing), chloroplast | (S)-2-Acetolactate + NADPH => (R)-2,3-Dihydroxy-3-methylbutanoate + NADP+ | chloroplast | 1.1.1.383, 1.1.1.86 | GENE4068574 | -
pyruvate:pyruvate acetaldehydetransferase (decarboxylating), mitochondria | 2 Pyruvate => (S)-2-Acetolactate + CO2 | mitochondrion | 2.2.1.6 | GENE4067153 and (GENE4062729 or GENE4069942 or GENE4064185) | -
2,3-Dihydroxy-3-methylbutanoate:NADP+ oxidoreductase (isomerizing), mitochondria | (S)-2-Acetolactate + NADPH => (R)-2,3-Dihydroxy-3-methylbutanoate + NADP+ | mitochondrion | 1.1.1.383, 1.1.1.86 | GENE4068574 | -
2,3-Dihydroxy-3-methylbutanoate_hydro-lyase | (R)-2,3-Dihydroxy-3-methylbutanoate => 3-Methyl-2-oxobutanoate + H2O | mitochondrion | 4.2.1.9 | GENE4066266 | -
5,10-Methylenetetrahydrofolate:3-methyl-2-oxobutanoate_hydroxymethyltransferase | 3-Methyl-2-oxobutanoate + H2O + 5,10-Methylenetetrahydrofolate => 2-Dehydropantoate + 5,6,7,8-Tetrahydrofolate | cytosol | 2.1.2.11 | GENE4063783 | -
acetyl-CoA:malonyl-[acyl-carrier protein] C-acetyltransferase (decarboxylating) | Acetyl-CoA + Malonyl-[acyl-carrier protein] => Acetoacetyl-ACP + CO2 + CoA | chloroplast | - | - | -

Subsystem: Pantothenate and CoA biosynthesis